One subsystem of AGORA2 Bacillus pumilus ATCC 7061, a genome-scale metabolic model of Bacillus pumilus ATCC 7061, version 2.01: 3 reactions and 3 genes.

1. 4-oxalocrotonate tautomerase, EC 5.3.2.6
   2-Hydroxymuconate <-> 4-Oxalocrotonate  (cytosol)
   Genes: g.2139.peg.1315

2. 1,2-dihydrodihydroxybenzoate dehydrogenase, EC 1.3.1.25
   cis-1,2-dihydroxycyclohexa-3,5-diene-1-carboxylate + NAD+ -> Catechol + CO2 + H+ + NADH  (cytosol)
   Genes: g.2139.peg.1416

3. 4-carboxymuconolactone decarboxylase, EC 4.1.1.44
   2-Carboxy-2,5-dihydro-5-oxofuran-2-acetate + H+ -> 5-Oxo-4,5-dihydrofuran-2-acetate + CO2  (cytosol)
   Genes: g.2139.peg.3871

Subsystem: Benzoate degradation